One subsystem of AGORA2 Acinetobacter baumannii NIPH 1734, a genome-scale metabolic model of Acinetobacter baumannii NIPH 1734, version 2.01: 18 reactions and 6 genes.

1. Hydrolysis of L-alanyl-L-aspartate, EC 3.4.11.23
   L-alanyl-L-aspartate + Water <-> L-alanine + L-aspartate  (cytosol)
   Genes: (F976_RS10400 or F976_RS12735) or F976_RS21385 or (F976_RS10240 or F976_RS11585) or F976_RS10665

2. Hydrolysis of L-alanyl-L-glutamine, EC 3.4.11.23
   L-alanyl-L-glutamine + Water <-> L-alanine + L-glutamine  (cytosol)
   Genes: (F976_RS10400 or F976_RS12735) or F976_RS21385 or (F976_RS10240 or F976_RS11585) or F976_RS10665

3. Hydrolysis of L-alanyl-L-glutamate, EC 3.4.11.23
   L-alanyl-L-glutamate + Water <-> L-alanine + L-glutamate  (cytosol)
   Genes: (F976_RS12735 or F976_RS10400) or F976_RS21385 or (F976_RS11585 or F976_RS10240) or F976_RS10665

4. Hydrolysis of L-alanylglycine, EC 3.4.11.23
   L-alanylglycine + Water <-> L-alanine + Glycine  (cytosol)
   Genes: (F976_RS10400 or F976_RS12735) or F976_RS21385 or (F976_RS11585 or F976_RS10240) or F976_RS10665

5. Hydrolysis of L-alanyl-L-histidine, EC 3.4.11.23
   L-alanyl-L-histidine + Water <-> L-alanine + L-histidine  (cytosol)
   Genes: (F976_RS10400 or F976_RS12735) or F976_RS21385 or (F976_RS11585 or F976_RS10240) or F976_RS10665

6. Hydrolysis of L-alanyl-L-leucine, EC 3.4.11.23
   L-alanyl-L-leucine + Water <-> L-alanine + L-leucine  (cytosol)
   Genes: (F976_RS10400 or F976_RS12735) or F976_RS21385 or (F976_RS10240 or F976_RS11585) or F976_RS10665

7. Hydrolysis of L-alanyl-L-threonine, EC 3.4.11.23
   L-alanyl-L-threonine + Water <-> L-alanine + L-threonine  (cytosol)
   Genes: (F976_RS10400 or F976_RS12735) or F976_RS21385 or (F976_RS11585 or F976_RS10240) or F976_RS10665

8. Hydrolysis of L-methionyl-L-alanine, EC 3.4.11.23
   Water + L-methionyl-L-alanine <-> L-alanine + L-methionine  (cytosol)
   Genes: (F976_RS10400 or F976_RS12735) or F976_RS21385 or (F976_RS10240 or F976_RS11585) or F976_RS10665

9. Hydrolysis of Glycyl-L-methionine, EC 3.4.11.23
   Glycyl-L-methionine + Water <-> Glycine + L-methionine  (cytosol)
   Genes: (F976_RS10400 or F976_RS12735) or F976_RS21385 or (F976_RS11585 or F976_RS10240) or F976_RS10665

10. Hydrolysis of Glycyl-L-asparagine, EC 3.4.11.23
   Glycyl-L-asparagine + Water <-> L-asparagine + Glycine  (cytosol)
   Genes: (F976_RS10400 or F976_RS12735) or F976_RS21385 or (F976_RS11585 or F976_RS10240) or F976_RS10665

11. Hydrolysis of Glycyl-L-aspartate, EC 3.4.11.23
   Glycyl-L-aspartate + Water <-> L-aspartate + Glycine  (cytosol)
   Genes: (F976_RS10400 or F976_RS12735) or F976_RS21385 or (F976_RS11585 or F976_RS10240) or F976_RS10665

12. Hydrolysis of Glycyl-L-glutamine, EC 3.4.11.23
   Glycyl-L-glutamine + Water <-> L-glutamine + Glycine  (cytosol)
   Genes: (F976_RS12735 or F976_RS10400) or F976_RS21385 or (F976_RS11585 or F976_RS10240) or F976_RS10665

13. Hydrolysis of Glycyl-L-glutamate, EC 3.4.11.23
   Glycyl-L-glutamate + Water <-> L-glutamate + Glycine  (cytosol)
   Genes: (F976_RS10400 or F976_RS12735) or F976_RS21385 or (F976_RS11585 or F976_RS10240) or F976_RS10665

14. Hydrolysis of Glycylleucine, EC 3.4.11.2
   Glycylleucine + Water <-> Glycine + L-leucine  (cytosol)
   Genes: (F976_RS12735 or F976_RS10400) or F976_RS21385 or (F976_RS10240 or F976_RS11585) or F976_RS10665

15. Hydrolysis of Glycylphenylalanine, EC 3.4.11.2
   Glycylphenylalanine + Water <-> Glycine + L-phenylalanine  (cytosol)
   Genes: (F976_RS12735 or F976_RS10400) or F976_RS21385 or (F976_RS11585 or F976_RS10240) or F976_RS10665

16. Hydrolysis of Prolylglycine, EC 3.4.13.18
   Glycylproline + Water <-> Glycine + L-proline  (cytosol)
   Genes: (F976_RS10400 or F976_RS12735) or F976_RS21385 or (F976_RS10240 or F976_RS11585) or F976_RS10665

17. Hydrolysis of Glycyl-L-tyrosine, EC 3.4.11.23
   Glycyl-L-tyrosine + Water <-> Glycine + L-tyrosine  (cytosol)
   Genes: (F976_RS10400 or F976_RS12735) or F976_RS21385 or (F976_RS10240 or F976_RS11585) or F976_RS10665

18. Gly-Cys aminopeptidase
   Gly-Cys + Water -> L-cysteine + Glycine  (cytosol)
   Genes: (F976_RS10400 or F976_RS12735) or F976_RS21385 or (F976_RS10240 or F976_RS11585) or F976_RS10665

Genes: F976_RS10400, F976_RS12735, F976_RS21385, F976_RS10240, F976_RS11585, F976_RS10665

Subsystem: Peptide metabolism